UDP-N-acetylmuramoyl-pentapeptide biosynthesis III (meso-diaminopimelate containing) in an organism or community that the file does not name
Subsystem of filtered-Reactions.tbl (DriesClose/Validation-PaRMMoSaHN), a genome-scale metabolic model of an organism or community that the file does not name. It holds 6 reactions and 6 genes.

1. Phosphoenolpyruvate:UDP-N-acetyl-D-glucosamine 1-carboxyvinyl-transferase (rxn00461_c0), EC 2.5.1.7
   Phosphoenolpyruvate + UDP-N-acetylglucosamine => Phosphate + UDP-N-acetylglucosamine enolpyruvate  (cytosol)
   Genes: KMAKEL_07950 or KMAKEL_12935

2. UDP-N-acetylmuramate:NADP+ oxidoreductase (rxn02284_c0), EC 1.3.1.98, 1.1.1.158
   H+ + NADH + UDP-N-acetylglucosamine enolpyruvate => NAD + UDP-MurNAc  (cytosol)
   Genes: KMAKEL_14550

3. UDP-N-acetylmuramate:L-alanine ligase (ADP-forming) (rxn02286_c0), EC 6.3.2.8
   ATP + L-Alanine + UDP-MurNAc => H+ + ADP + Phosphate + UDP-N-acetylmuramoyl-L-alanine  (cytosol)
   Genes: KMAKEL_06425

4. UDP-N-acetylmuramate:NADP+ oxidoreductase (rxn02285_c0), EC 1.3.1.98, 1.1.1.158
   H+ + NADPH + UDP-N-acetylglucosamine enolpyruvate => NADP + UDP-MurNAc  (cytosol)
   Genes: KMAKEL_14550

5. D-AlanineD-Alanine ligase (ADP-forming) (rxn00851_c0), EC 6.3.2.4
   ATP + 2 D-Alanine => H+ + ADP + Phosphate + Ala-Ala  (cytosol)
   Genes: KMAKEL_11515

6. UDP-N-acetylmuramoyl-L-alanyl-D-glutamate:(L)-meso-2,6-diaminoheptanedioate gamma-ligase (ADP-forming) (rxn02011_c0), EC 6.3.2.13
   ATP + meso-2,6-Diaminopimelate + UDP-N-acetylmuramoyl-L-alanyl-D-glutamate => H+ + ADP + Phosphate + UDP-N-acetylmuramoyl-L-alanyl-D-gamma-glutamyl-meso-2-6-diaminopimelate  (cytosol)
   Genes: KMAKEL_12770

Genes: KMAKEL_07950, KMAKEL_12935, KMAKEL_11515, KMAKEL_12770, KMAKEL_14550, KMAKEL_06425